Androgen metabolism in Homo sapiens
Subsystem of blankName (kaist-sbml/BtaSBML2964), a genome-scale metabolic model of Homo sapiens. It holds 36 reactions and 22 genes.

1. MAR01945, EC 1.14.99.9
   H+ + NADPH + O2 + pregnenolone -> 17alpha-hydroxypregnenolone + H2O + NADP+  (endoplasmic reticulum)
   Genes: CYP17A1 [LOC132342070]

2. MAR01960, EC 1.14.99.-
   17alpha-hydroxypregnenolone + NADPH + O2 <-> acetate + dehydroepiandrosterone + H2O + NADP+  (endoplasmic reticulum)
   Genes: CYP17A1 [LOC132342070] or BCO2
   Evidence: PMID 7578007, 10049998, 7578007, 10049998

3. dehydroepiandrosterone:NAD+ oxidoreductase, EC 1.1.1.145
   dehydroepiandrosterone + NAD+ -> 5-androstene-3,17-dione + H+ + NADH  (endoplasmic reticulum)
   Genes: HSD3B1
   KEGG R09957

4. MAR01971, EC 5.3.3.1
   5-androstene-3,17-dione + H+ + NAD+ -> 4-androstene-3,17-dione + NADH  (endoplasmic reticulum)
   Genes: HSD3B1
   Evidence: PMID 2243100, 9536209

5. testosterone:NADP+ 17-oxidoreductase, EC 1.1.1.62, 1.1.1.64
   4-androstene-3,17-dione + H+ + NADPH -> NADP+ + testosterone  (endoplasmic reticulum)
   Genes: HSD17B6 or HSD17B2 or HSD17B1 or HSD17B3 or HSD17B7 or HSD17B12 or AKR1C3 [LOC132342107] or HSD17B11 or HSD17B8 or AKR1C3 or AKR1C4 or LOC527068
   Evidence: PMID 10049998
   KEGG R01838

6. dihydrotestosterone:NADP+ delta4-oxidoreductase, EC 1.3.1.22
   H+ + NADPH + testosterone -> 5-alpha-dihydrotestosterone + NADP+  (endoplasmic reticulum)
   Genes: SRD5A3 or SRD5A1 or SRD5A2
   Evidence: PMID 2339109, 1944596, 9208814, 17986282, 9536209
   KEGG R02497; MetaNetX MNXR107543

7. MAR02024, EC 1.1.1.145
   5-alpha-dihydrotestosterone + NADH <-> androstenediol + H+ + NAD+  (endoplasmic reticulum)
   Genes: HSD3B1
   Evidence: PMID 11134149, 10487690
   MetaNetX MNXR103793

8. Steryl-Sulfatase, EC 3.1.6.2
   5-alpha-dihydrotestosterone + H+ + sulfate <-> H2O + 5alpha-dihydrotestosterone-sulfate  (endoplasmic reticulum)
   Genes: STS
   Evidence: PMID 11886493

9. 5alpha-androstane-3,17-dione:NADP+ delta4-oxidoreductase, EC 1.3.1.22
   4-androstene-3,17-dione + H+ + NADPH <-> 5alpha-androstane-3,17-dione + NADP+  (endoplasmic reticulum)
   Genes: SRD5A3 or SRD5A1 or SRD5A2
   KEGG R10242; MetaNetX MNXR107195

10. Androsterone:NAD+ oxidoreductase, EC 1.1.1.209, 1.1.1.213, 1.1.1.50
   5alpha-androstane-3,17-dione + H+ + NADH -> androsterone + NAD+  (endoplasmic reticulum)
   Genes: AKR1C1 [LOC782922] or AKR1C3 [LOC132342107] or AKR1C4 or HSD17B6
   KEGG R02476; MetaNetX MNXR107533

11. Steryl-Sulfatase, EC 3.1.6.2
   androsterone + H+ + sulfate <-> H2O + androsterone sulfate  (endoplasmic reticulum)
   Genes: STS
   Evidence: PMID 2969800

12. Androsterone:NADP+ oxidoreductase, EC 1.1.1.209, 1.1.1.213, 1.1.1.50
   5alpha-androstane-3,17-dione + H+ + NADPH -> androsterone + NADP+  (endoplasmic reticulum)
   Genes: AKR1C1 [LOC782922] or AKR1C3 [LOC132342107] or AKR1C4
   KEGG R02477; MetaNetX MNXR107534

13. MAR02020, EC 3.1.6.2
   androsterone sulfate + H2O <-> androsterone + H+ + sulfate  (cytosol)
   Genes: STS
   Evidence: PMID 2969800

14. MAR02025, EC 3.1.6.2
   5-alpha-dihydrotestosterone + H+ + sulfate <-> 5alpha-dihydrotestosterone-sulfate + H2O  (cytosol)
   Genes: STS
   Evidence: PMID 11886493

15. 3Beta-Hydroxy-Delta5-Steroid Dehydrogenase, EC 1.1.1.145
   H+ + NAD+ + androstenediol <-> NADH + 5-alpha-dihydrotestosterone  (mitochondria)
   Genes: HSD3B1
   Evidence: PMID 10487690, 11134149
   MetaNetX MNXR103793

16. Steryl-Sulfatase, EC 3.1.6.2
   H+ + sulfate + 5-alpha-dihydrotestosterone <-> H2O + 5alpha-dihydrotestosterone-sulfate  (lysosome)
   Genes: STS
   Evidence: PMID 11886493

17. Steryl-Sulfatase, EC 3.1.6.2
   H+ + sulfate + androsterone <-> H2O + androsterone sulfate  (lysosome)
   Genes: STS
   Evidence: PMID 2969800

18. MAR01944, EC 1.14.99.9
   H+ + NADPH + O2 + pregnenolone -> 17alpha-hydroxypregnenolone + H2O + NADP+  (cytosol)
   Genes: CYP17A1 [LOC132342070]
   Evidence: PMID 10406467
   MetaNetX MNXR124741

19. MAR01958, EC 4.1.2.30
   17alpha-hydroxypregnenolone + 2 H+ + 2 NADPH + O2 -> acetaldehyde + dehydroepiandrosterone + 2 H2O + 2 NADP+  (cytosol)
   Genes: CYP17A1 [LOC132342070]
   Evidence: PMID 10406467, 9536209
   KEGG R08516; MetaNetX MNXR124742

20. dehydroepiandrosterone:NAD+ oxidoreductase, EC 1.1.1.145
   dehydroepiandrosterone + NAD+ -> 5-androstene-3,17-dione + H+ + NADH  (cytosol)
   Genes: HSD3B1
   KEGG R09957

21. MAR01970, EC 5.3.3.1
   5-androstene-3,17-dione + H+ + NAD+ -> 4-androstene-3,17-dione + NADH  (cytosol)
   Genes: HSD3B1
   Evidence: PMID 2243100, 9536209

22. testosterone:NADP+ 17-oxidoreductase, EC 1.1.1.62, 1.1.1.64
   4-androstene-3,17-dione + H+ + NADPH -> NADP+ + testosterone  (cytosol)
   Genes: HSD17B6 or HSD17B2 or HSD17B1 or HSD17B3 or HSD17B7 or HSD17B12 or AKR1C3 [LOC132342107] or HSD17B11 or HSD17B8 or AKR1C3 or AKR1C4 or LOC527068
   Evidence: PMID 2197970, 8547185, 8075637, 9536209, 10049998
   KEGG R01838; MetaNetX MNXR100717, MNXR107199

23. dihydrotestosterone:NADP+ delta4-oxidoreductase, EC 1.3.1.22
   H+ + NADPH + testosterone -> 5-alpha-dihydrotestosterone + NADP+  (cytosol)
   Genes: SRD5A3 or SRD5A1 or SRD5A2
   Evidence: PMID 2339109, 1944596, 9208814, 17986282, 9536209
   KEGG R02497; MetaNetX MNXR107543

24. 3beta-Hydroxysteroid:NADP+ oxidoreductase, EC 1.1.1.50
   5-alpha-dihydrotestosterone + H+ + NADPH <-> 5alpha-androstane-3alpha,17beta-diol + NADP+  (cytosol)
   Genes: AKR1C4
   Evidence: PMID 11134149, 10487690
   KEGG R04344; MetaNetX MNXR103791

25. MAR02022, EC 1.1.1.145
   5-alpha-dihydrotestosterone + NADH <-> androstenediol + H+ + NAD+  (cytosol)
   Genes: HSD3B1
   Evidence: PMID 11134149, 10487690
   MetaNetX MNXR103793

26. 5alpha-androstane-3,17-dione:NADP+ delta4-oxidoreductase, EC 1.3.1.3, 1.3.99.6
   4-androstene-3,17-dione + H+ + NADPH <-> 5alpha-androstane-3,17-dione + NADP+  (cytosol)
   Genes: AKR1D1 or SRD5A1
   KEGG R10242; MetaNetX MNXR107196

27. Androsterone:NAD+ oxidoreductase, EC 1.1.1.209, 1.1.1.213, 1.1.1.50
   5alpha-androstane-3,17-dione + H+ + NADH -> androsterone + NAD+  (cytosol)
   Genes: AKR1C1 [LOC782922] or AKR1C3 [LOC132342107] or AKR1C4 or HSD17B6
   KEGG R02476; MetaNetX MNXR107533

28. Androsterone:NADP+ oxidoreductase, EC 1.1.1.209, 1.1.1.213, 1.1.1.50
   5alpha-androstane-3,17-dione + H+ + NADPH -> androsterone + NADP+  (cytosol)
   Genes: AKR1C1 [LOC782922] or AKR1C3 [LOC132342107] or AKR1C4
   KEGG R02477; MetaNetX MNXR107534

29. 3'-phosphoadenylylsulfate:alcohol sulfotransferase, EC 2.8.2.4
   dehydroepiandrosterone + PAPS -> dehydroepiandrosterone sulfate + H+ + PAP  (cytosol)
   Genes: SULT1E1 or SULT2B1
   Evidence: PMID 7589785, 10049998
   KEGG R03405

30. MAR01959, EC 1.14.99.-
   17alpha-hydroxypregnenolone + NADPH + O2 -> acetate + dehydroepiandrosterone + H2O + NADP+  (cytosol)
   Genes: CYP17A1 [LOC132342070] or BCO2
   Evidence: PMID 7578007, 10049998, 7578007, 10049998
   MetaNetX MNXR102255

31. MAR01962, EC 2.8.2.2
   17alpha-hydroxypregnenolone + PAPS -> 17alpha-hydroxypregnenolone sulfate + H+ + PAP  (cytosol)
   Genes: SULT2B1
   Evidence: PMID 1606923, 10049998

32. MAR01963, EC 3.1.6.2
   17alpha-hydroxypregnenolone sulfate + H2O -> 17alpha-hydroxypregnenolone + H+ + sulfate  (cytosol)
   Genes: STS
   Evidence: PMID 1606923, 10049998

33. 17alpha-Hydroxypregnenolone:NAD+ 3-oxidoreductase, EC 1.1.1.145
   17alpha-hydroxypregnenolone + NAD+ -> H+ + NADH + pregn-5-ene-3,20-dione-17-ol  (cytosol)
   Genes: HSD3B1
   Evidence: PMID 2243100, 2770297, 1944309, 12832414
   KEGG R03327; MetaNetX MNXR123730

34. MAR01983, EC 5.3.3.1
   pregn-5-ene-3,20-dione-17-ol -> 17alpha-hydroxyprogesterone  (cytosol)
   Genes: HSD3B1
   Evidence: PMID 2243100
   MetaNetX MNXR124765

35. 3'-phosphoadenylyl-sulfate:pregnenolone sulfotransferase, EC 2.8.2.2
   PAPS + pregnenolone -> H+ + PAP + pregnenolone sulfate  (cytosol)
   Genes: SULT2B1
   KEGG R08978

36. Pregnenolone-sulfate sulfohydrolase, EC 3.1.6.2
   H2O + pregnenolone sulfate -> H+ + pregnenolone + sulfate  (cytosol)
   Genes: STS
   Evidence: PMID 10049998, 1606923
   KEGG R08942; MetaNetX MNXR104608